AGORA2 Escherichia coli KTE200: Plant polysaccharide degradation
Organism: Escherichia coli KTE200
6 reactions and 5 genes.

1. UDP-apiose:apigenin 7-O-beta-D-glucoside 2-O-beta-D-apiofuranosyltransferase
   Apigenin 7-O-beta-D-glucoside + UDP-apiose ⇌ Apigenin 7-O-[beta-D-apiosyl-(1->2)-beta-D-glucoside] + H+ + UDP  (cytosol)
   Genes: A15A_RS20820

2. ATP:L-arabinose 1-phosphotransferase
   L-arabinose + ATP ⇌ ADP + beta-L-Arabinose 1-phosphate  (cytosol)
   Genes: A15A_RS03470 or WP_000144068.1

3. a-galactosidase (melibiose), EC 3.2.1.22
   H2O + Melibiose → D-Galactose + D-glucose  (cytosol)
   Genes: A15A_RS02410

4. a-galactosidase (stachyose), EC 3.2.1.22
   H2O + Stachyose ⇌ D-Galactose + Raffinose  (cytosol)
   Genes: A15A_RS02410

5. Raffinose galactohydrolase, EC 3.2.1.22
   H2O + Raffinose → D-Galactose + Sucrose  (cytosol)
   Genes: A15A_RS02410

6. Vicianin hydrolase
   Benzaldehyde cyanohydrin + Vicianose ⇌ H2O + (R)-Vicianin  (cytosol)
   Genes: A15A_RS04510